Murein Biosynthesis in Sneathia amnii SN35
Subsystem of EMBL GEMs Sneathia amnii SN35, a genome-scale metabolic model of Sneathia amnii SN35. It holds 11 reactions and 4 genes.
The model file names no subsystems; reactions are grouped by the subsystem or pathway that their identifiers have in BiGG, VMH, KEGG or MetaCyc, so a group may be only a fragment of its pathway.

reaction | equation | compartment | EC | gene rule | PMID
Murein D,D-carboxypeptidase (murein5p3p) (periplasm) | H2O + Two linked disacharide pentapeptide and tripeptide murein units (uncrosslinked, middle of chain) -> D-Alanine + Two linked disacharide tetrapeptide and tripeptide murein units (uncrosslinked, middle of chain) | periplasm | 3.4.16.4 | VC03_RS02660 | -
Murein polymerizing transglycosylase | 2 Undecaprenyl-diphospho-N-acetylmuramoyl-(N-acetylglucosamine)-L-ala-D-glu-meso-2,6-diaminopimeloyl-D-ala-D-ala [cytosol] -> 2 H+ [cytosol] + 2 Undecaprenyl diphosphate [cytosol] + Two linked disacharide pentapeptide murein units (uncrosslinked, middle of chain) [periplasm] | several | - | VC03_RS03595 or VC03_RS06300 | -
Murein crosslinking transpeptidase 1A:(A2pm->D-ala) (periplasm) | Two linked disacharide pentapeptide murein units (uncrosslinked, middle of chain) -> D-Alanine + Two disacharide linked murein units, pentapeptide crosslinked tetrapeptide (A2pm->D-ala) (middle of chain) | periplasm | - | mrdA | -
Murein D,D-carboxypeptidase (murein5px4p) (periplasm) | H2O + Two disacharide linked murein units, pentapeptide crosslinked tetrapeptide (A2pm->D-ala) (middle of chain) -> D-Alanine + Two disacharide linked murein units, tetrapeptide corsslinked tetrapeptide (A2pm->D-ala) (middle of chain) | periplasm | 3.4.16.4 | VC03_RS02660 | -
Murein crosslinking transpeptidase 1B:(A2pm->A2pm) (periplasm) | Two linked disacharide pentapeptide murein units (uncrosslinked, middle of chain) -> D-Alanyl-D-alanine + Two disacharide linked murein units, pentapeptide corsslinked tripeptide (A2pm->A2pm) (middle of chain) | periplasm | - | mrdA | -
Murein D,D-carboxypeptidase (murein5p5p) (periplasm) | H2O + Two linked disacharide pentapeptide murein units (uncrosslinked, middle of chain) -> D-Alanine + Two linked disacharide pentapeptide and tetrapeptide murein units (uncrosslinked, middle of chain) | periplasm | 3.4.16.4 | VC03_RS02660 | -
Murein D,D-carboxypeptidase (murein5p4p) (periplasm) | H2O + Two linked disacharide pentapeptide and tetrapeptide murein units (uncrosslinked, middle of chain) -> D-Alanine + Two linked disacharide tetrapeptide murein units (uncrosslinked, middle of chain) | periplasm | 3.4.16.4 | VC03_RS02660 | -
Murein L,D-carboxypeptidase (murein4p4p) (periplasm) | H2O + Two linked disacharide tetrapeptide murein units (uncrosslinked, middle of chain) -> D-Alanine + Two linked disacharide tetrapeptide and tripeptide murein units (uncrosslinked, middle of chain) | periplasm | 3.4.17.13 | - | -
Murein polymerizing transglycosylase 2 (three linked units) | Undecaprenyl-diphospho-N-acetylmuramoyl-(N-acetylglucosamine)-L-ala-D-glu-meso-2,6-diaminopimeloyl-D-ala-D-ala [cytosol] + Two linked disacharide pentapeptide murein units (uncrosslinked, middle of chain) [periplasm] -> H+ [cytosol] + Undecaprenyl diphosphate [cytosol] + Three linked disacharide pentapeptide murein units (uncrosslinked, middle of chain) [periplasm] | several | - | - | -
Murein crosslinking transpeptidase 1A:(A2pm->D-ala) (periplasm) | Three linked disacharide pentapeptide murein units (uncrosslinked, middle of chain) -> 2 D-Alanine + Three disacharide linked murein units (pentapeptide crosslinked tetrapeptide (A2pm->D-ala) tetrapeptide corsslinked tetrapeptide (A2pm->D-ala)) (middle of chain) | periplasm | - | mrdA | -
Murein D,D-carboxypeptidase (murein5px4px4p) (periplasm) | H2O + Three disacharide linked murein units (pentapeptide crosslinked tetrapeptide (A2pm->D-ala) tetrapeptide corsslinked tetrapeptide (A2pm->D-ala)) (middle of chain) -> D-Alanine + Three disacharide linked murein units (tetrapeptide crosslinked tetrapeptide (A2pm->D-ala) & tetrapeptide corsslinked tetrapeptide (A2pm->D-ala)) (middle of chain) | periplasm | 3.4.16.4 | VC03_RS02660 | -